# Cardiolipin Biosynthesis CL(15:0/i-15:0/i-16:0/i-16:0) (PW281309)

Organism: Mus musculus
Category: Metabolic
Propagated by homology from PW206833

## Reactions among these elements
1. Dihydroxyacetone phosphate + NADH => Glycerol 3-phosphate + NAD; catalysed by Glycerol-3-phosphate dehydrogenase [NAD(+)], cytoplasmic (Gpd1)
2. Pentadecanoyl-CoA + Glycerol 3-phosphate => Coenzyme A + LysoPA(15:0/0:0); catalysed by Glycerol-3-phosphate acyltransferase (Gpam), glycerol-3-phosphate acyltransferase

## Proteins
Glycerol-3-phosphate dehydrogenase [NAD(+)], cytoplasmic (Gpd1, P13707); Glycerol-3-phosphate dehydrogenase [NAD(+)], cytoplasmic (Gpd1, Q5DTS5); 1-Acyl-sn-glycerol-3-phosphate acyltransferase epsilon (Agpat5, Q9D1E8); 1-acyl-sn-glycerol-3-phosphate acyltransferase epsilon (Agpat5, Q8CGN6); Phosphatidate cytidylyltransferase 2 (Cds2, Q99L43); Phosphatidate cytidylyltransferase 2 (Cds2, Q6NSU1); CDP-diacylglycerol--glycerol-3-phosphate 3-phosphatidyltransferase, mitochondrial (Pgs1, Q8BHF7); CDP-diacylglycerol--glycerol-3-phosphate 3-phosphatidyltransferase, mitochondrial (Pgs1, Q8R4R7); Phosphatidylglycerophosphatase and protein-tyrosine phosphatase 1 (Ptpmt1, Q66GT5); Phosphatidylglycerophosphatase and protein-tyrosine phosphatase 1 (Ptpmt1, Q9D622); Glycerol-3-phosphate acyltransferase; Cardiolipin synthase

## Genes in the diagram
Gpam, Crls1

## Metabolites
CDP-DG(i-16:0/i-16:0); Coenzyme A; Cytidine monophosphate; Cytidine triphosphate; Dihydroxyacetone phosphate; Glycerol 3-phosphate; Hydrogen Ion; Isopentadecanoyl-CoA; LysoPA(15:0/0:0); NAD; NADH; Pentadecanoyl-CoA; PG(16:0/16:0); Phosphate; Pyrophosphate; Water

## Description
Cardiolipin (CL) is an important component of the inner mitochondrial membrane where it constitutes about 20% of the total lipid composition. It is essential for the optimal function of numerous enzymes that are involved in mitochondrial energy metabolism (Wikipedia). Cardiolipin biosynthesis occurs mainly in the mitochondria, but there also exists an alternative synthesis route for CDP-diacylglycerol that takes place in the endoplasmic reticulum. This second route may supplement this pathway. All membrane-localized enzymes are coloured dark green in the image. First, dihydroxyacetone phosphate (or glycerone phosphate) from glycolysis is used by the cytosolic enzyme glycerol-3-phosphate dehydrogenase [NAD(+)] to synthesize sn-glycerol 3-phosphate. Second, the mitochondrial outer membrane enzyme glycerol-3-phosphate acyltransferase esterifies an acyl-group to the sn-1 position of sn-glycerol 3-phosphate to form 1-acyl-sn-glycerol 3-phosphate (lysophosphatidic acid or LPA). Third, the enzyme 1-acyl-sn-glycerol-3-phosphate acyltransferase converts LPA into phosphatidic acid (PA or 1,2-diacyl-sn-glycerol 3-phosphate) by esterifying an acyl-group to the sn-2 position of the glycerol backbone. PA is then transferred to the inner mitochondrial membrane to continue cardiolipin synthesis. Fourth, magnesium-dependent phosphatidate cytidylyltransferase catalyzes the conversion of PA into CDP-diacylglycerol. Fifth, CDP-diacylglycerol--glycerol-3-phosphate 3-phosphatidyltransferase synthesizes phosphatidylglycerophosphate (PGP). Sixth, phosphatidylglycerophosphatase and protein-tyrosine phosphatase dephosphorylates PGP to form phosphatidylglycerol (PG). Last, cardiolipin synthase catalyzes the synthesis of cardiolipin by transferring a phosphatidyl group from a second CDP-diacylglycerol to PG. It requires a divalent metal cation cofactor.